SRR9206167.asm1 (Gibbons-Lab/2021_microbiome_course_data): Membrane Lipid Metabolism
Organism: an organism or community that the file does not name
13 reactions and 9 genes.
The model file names no subsystems; reactions are grouped by the subsystem or pathway that their identifiers have in BiGG, VMH, KEGG or MetaCyc, so a group may be only a fragment of its pathway.

1. Acetyl-CoA C-acyltransferase (hexanoyl-CoA) (r) (ACACT3r), EC 2.3.1.9
   Acetyl-CoA + Hexanoyl-CoA (n-C6:0CoA) <=> 3-Oxooctanoyl-CoA + CoA  (cytosol)

2. Acetyl-CoA carboxylase (ACCOAC), EC 6.4.1.2
   Acetyl-CoA + ATP + Bicarbonate => ADP + H+ + Malonyl CoA + Phosphate  (cytosol)
   Genes: k141_42_102 or k141_42_104 or k141_42_39 or (k141_28_79 and k141_42_102)

3. Malonyl-CoA-ACP transacylase (MCOATA), EC 2.3.1.-, 2.3.1.0, 2.3.1.39, 2.3.1.85, 2.3.1.86
   Acyl carrier protein + Malonyl CoA <=> CoA + Malonyl-[acyl-carrier protein]  (cytosol)
   Genes: k141_45_83 or (k141_23_53 and k141_45_83)

4. Acyl-CoA dehydrogenase (hexanoyl-CoA) (ACOAD2f), EC 1.3.99.3
   FAD + Hexanoyl-CoA (n-C6:0CoA) <=> FADH2 + Trans-Hex-2-enoyl-CoA  (cytosol)
   Genes: k141_42_154

5. Acyl-CoA dehydrogenase (octanoyl-CoA) (ACOAD3f), EC 1.3.3.6, 1.3.8.7, 1.3.8.8, 1.3.99.-, 1.3.99.3
   FAD + Octanoyl-CoA (n-C8:0CoA) <=> FADH2 + Trans-Oct-2-enoyl-CoA  (cytosol)
   Genes: k141_42_154

6. Acyl-CoA dehydrogenase (decanoyl-CoA) (ACOAD4f), EC 1.3.99.3
   Decanoyl-CoA (n-C10:0CoA) + FAD <=> Trans-Dec-2-enoyl-CoA + FADH2  (cytosol)
   Genes: k141_42_154

7. Acyl-CoA dehydrogenase (dodecanoyl-CoA) (ACOAD5f), EC 1.3.3.6, 1.3.8.7, 1.3.8.8, 1.3.99.-, 1.3.99.3
   Dodecanoyl-CoA (n-C12:0CoA) + FAD <=> Trans-Dodec-2-enoyl-CoA + FADH2  (cytosol)
   Genes: k141_42_154

8. Acyl-CoA dehydrogenase (tetradecanoyl-CoA) (ACOAD6f), EC 1.3.3.6, 1.3.8.7, 1.3.8.8, 1.3.8.9, 1.3.99.-, 1.3.99.3
   FAD + Tetradecanoyl-CoA (n-C14:0CoA) <=> FADH2 + Trans-Tetradec-2-enoyl-CoA  (cytosol)
   Genes: k141_42_154

9. 3-cis-2-trans-enoyl-CoA isomerase (CTECOAI6), EC 5.3.3.8
   Tetradecenoyl-CoA (n-C14:1CoA) <=> Trans-Tetradec-2-enoyl-CoA  (cytosol)

10. Acyl-CoA dehydrogenase (hexadecanoyl-CoA) (ACOAD7f), EC 1.3.3.6, 1.3.8.7, 1.3.8.8, 1.3.8.9, 1.3.99.-, 1.3.99.3
   FAD + Palmitoyl-CoA (n-C16:0CoA) <=> FADH2 + Trans-Hexadec-2-enoyl-CoA  (cytosol)
   Genes: k141_42_154

11. Acyl-CoA dehydrogenase (octadecanoyl-CoA) (ACOAD8f)
   FAD + Stearoyl-CoA (n-C18:0CoA) <=> FADH2 + Trans-Octadec-2-enoyl-CoA  (cytosol)
   Genes: k141_42_154

12. Acyl-CoA dehydrogenase (butanoyl-CoA) (ACOAD1f), EC 1.3.3.6, 1.3.8.1, 1.3.8.7, 1.3.99.-, 1.3.99.3
   Butanoyl-CoA + FAD => Crotonoyl-CoA + FADH2  (cytosol)
   Genes: k141_42_154

13. Acyl-CoA dehydrogenase (butanoyl-CoA) (ACOAD1fr)
   Crotonoyl-CoA + FADH2 => Butanoyl-CoA + FAD  (cytosol)
   Genes: k141_42_154 or k141_42_155 or k141_42_156